Arginine and proline metabolism in an organism or community that the file does not name
Subsystem of S70_minglc_871_04-11-2021 (andreas-wagner-uzh/community-assembly-2022), a genome-scale metabolic model of an organism or community that the file does not name. It holds 16 reactions.
The model file names no subsystems; reactions are grouped by the subsystem or pathway that their identifiers have in BiGG, VMH, KEGG or MetaCyc, so a group may be only a fragment of its pathway.

1. N2-succinyl-L-arginine iminohydrolase (decarboxylating) (R04189)
   2 H2O + N2-Succinyl-L-arginine -> CO2 + 2 NH3 + N2-Succinyl-L-ornithine  (cytosol)

2. L-Arginine,NADPH:oxygen oxidoreductase (nitric-oxide-forming) (R00558)
   NADPH + O2 + L-Arginine + H+ -> H2O + NADP + N-(omega)-Hydroxyarginine  (cytosol)

3. trans-4-Hydroxy-L-proline:NAD+ 5-oxidoreductase (R03291)
   NADH + H+ + 3-Hydroxy-L-1-pyrroline-5-carboxylate -> NAD + trans-4-Hydroxy-L-proline  (cytosol)

4. L-Arginine iminohydrolase (R00552)
   H2O + L-Arginine <-> NH3 + citr-L  (cytosol)

5. 4-Guanidinobutanal:NAD+ 1-oxidoreductase (R03177)
   H2O + NAD + 4-Guanidinobutanal -> NADH + H+ + 4-Guanidinobutanoate  (cytosol)

6. Acetyl-CoA:alkane-alpha,omega-diamine N-acetyltransferase (R01154)
   Acetyl-CoA + Putrescine -> CoA + N-Acetylputrescine  (cytosol)

7. L-proline:NADP+ 2-oxidoreductase (R01249)
   NADP + L-Proline -> NADPH + H+ + 1-Pyrroline-2-carboxylate  (cytosol)

8. Carbamoyl-phosphate:L-ornithine carbamoyltransferase (R01398)
   Ornithine + cbp -> Phosphate + citr-L  (cytosol)

9. Agmatine iminohydrolase (R01416)
   H2O + agm -> NH3 + N-Carbamoylputrescine  (cytosol)

10. cis-4-Hydroxy-D-proline:oxygen oxidoreductase (deaminating) (R04221)
   O2 + cis-4-Hydroxy-D-proline -> H2O2 + 1-Pyrroline-4-hydroxy-2-carboxylate  (cytosol)

11. L-Ornithine:2-oxo-acid aminotransferase (R00667)
   2-Oxoglutarate + Ornithine <-> L-Glutamate + glu5sa  (cytosol)

12. L-Glutamate 5-semialdehyde:NAD+ oxidoreductase (R00245)
   H2O + NAD + glu5sa <-> NADH + L-Glutamate + H+  (cytosol)

13. 4-Aminobutyraldehyde:NAD+ oxidoreductase (R01986)
   H2O + NADP + 4-Aminobutanal -> NADPH + H+ + 4abut  (cytosol)

14. 4-acetamidobutyrate deacetylase (R01987)
   H2O + 4-Acetamidobutanoate -> Acetate + 4abut  (cytosol)

15. N-Acetylputrescine acetylhydrolase (R01156)
   Acetate + Putrescine -> H2O + N-Acetylputrescine  (cytosol)

16. D-Proline:oxygen oxidoreductase (deaminating) (R02894)
   O2 + D-Proline -> H2O2 + 1-Pyrroline-2-carboxylate  (cytosol)